# Metabolic pathways - Sinorhizobium medicae (part 5 of 9)
KEGG pathway smd01100
Organism: Sinorhizobium medicae (Prokaryotes > Bacteria > Alphaproteobacteria > Sinorhizobium)
Derived from the reference map by orthology, which does not show that the pathway is active here.

[De novo pyrimidine biosynthesis, glutamine (+ PRPP) => UMP (module M00051, partly present)]
(1) L-Glutamine <=> Carbamoyl phosphate. 2 ATP + L-Glutamine + HCO3- + H2O <=> 2 ADP + Orthophosphate + L-Glutamate + Carbamoyl phosphate (R00575, EC 6.3.5.5). Catalysed by carbamoyl-phosphate synthase large subunit: Smed_1257, Smed_4563; carbamoyl-phosphate synthase small subunit: Smed_2229.
(2) Carbamoyl phosphate <=> N-Carbamoyl-L-aspartate. Carbamoyl phosphate + L-Aspartate <=> Orthophosphate + N-Carbamoyl-L-aspartate (R01397, EC 2.1.3.2). Catalysed by aspartate carbamoyltransferase catalytic subunit: Smed_0936.
(3) N-Carbamoyl-L-aspartate <=> (S)-Dihydroorotate. (S)-Dihydroorotate + H2O <=> N-Carbamoyl-L-aspartate (R01993, EC 3.5.2.3). Catalysed by dihydroorotase: Smed_0106, Smed_0935.
(4) (S)-Dihydroorotate <=> Orotate. (S)-Dihydroorotate + Quinone <=> Orotate + Hydroquinone (R01868, EC 1.3.5.2). Catalysed by dihydroorotate dehydrogenase: Smed_0161.
(5) Orotate + 5-Phospho-alpha-D-ribose 1-diphosphate <=> Orotidine 5'-phosphate. Orotidine 5'-phosphate + Diphosphate <=> Orotate + 5-Phospho-alpha-D-ribose 1-diphosphate (R01870, EC 2.4.2.10). Catalysed by orotate phosphoribosyltransferase: Smed_0107.
(6) Orotidine 5'-phosphate <=> UMP. Orotidine 5'-phosphate <=> UMP + CO2 (R00965, EC 4.1.1.23). Catalysed by orotidine-5'-phosphate decarboxylase: Smed_3540.

[Pyrimidine deoxyribonucleotide biosynthesis, UDP => dTTP (module M00938, partly present)]
(1) UDP <=> dUDP. Reaction R02018 (Smed_1233), as in step 7 of module M00053.
(2) dUDP <=> dUTP. Reaction R02331 (Smed_0775), as in step 8 of module M00053.
(3) dUTP <=> dUMP. dUTP + H2O <=> dUMP + Diphosphate (R02100, EC 3.6.1.23). Catalysed by dUTP diphosphatase: Smed_3554.
(4) dUMP <=> dTMP. dUMP + 5,10-Methylenetetrahydrofolate <=> Dihydrofolate + dTMP (R02101, EC 2.1.1.45). Catalysed by thymidylate synthase: Smed_2021.
(5) dTMP <=> dTDP. ATP + dTMP <=> ADP + dTDP (R02094, EC 2.7.4.9). Catalysed by dTMP kinase: Smed_1292.
(6) dTDP <=> dTTP. ATP + dTDP <=> ADP + dTTP (R02093, EC 2.7.4.6). Catalysed by nucleoside-diphosphate kinase: Smed_0775.

[Pyridoxal phosphate biosynthesis, erythrose-4P => pyridoxal-P (module M00124, partly present)]
(1) D-Erythrose 4-phosphate <=> 4-Phospho-D-erythronate. Reaction R01825. No gene is listed for this step.
(2) 4-Phospho-D-erythronate <=> 2-Oxo-3-hydroxy-4-phosphobutanoate. Reaction R04210. No gene is listed for this step.
(3) 2-Oxo-3-hydroxy-4-phosphobutanoate <=> O-Phospho-4-hydroxy-L-threonine. O-Phospho-4-hydroxy-L-threonine + 2-Oxoglutarate <=> 2-Oxo-3-hydroxy-4-phosphobutanoate + L-Glutamate (R05085, EC 2.6.1.52). Catalysed by phosphoserine aminotransferase: Smed_2619.
(4) O-Phospho-4-hydroxy-L-threonine <=> 2-Amino-3-oxo-4-phosphonooxybutyrate. O-Phospho-4-hydroxy-L-threonine + NAD+ <=> 2-Amino-3-oxo-4-phosphonooxybutyrate + NADH + H+ (R05681, EC 1.1.1.262). Catalysed by 4-hydroxythreonine-4-phosphate dehydrogenase: Smed_0761, Smed_4223.
(5) 2-Amino-3-oxo-4-phosphonooxybutyrate <=> 3-Amino-2-oxopropyl phosphate. 2-Amino-3-oxo-4-phosphonooxybutyrate <=> 3-Amino-2-oxopropyl phosphate + CO2 (R07406, EC 1.1.1.262). Catalysed by 4-hydroxythreonine-4-phosphate dehydrogenase: Smed_0761, Smed_4223.
(6) 3-Amino-2-oxopropyl phosphate <=> Pyridoxine phosphate. 3-Amino-2-oxopropyl phosphate + 1-Deoxy-D-xylulose 5-phosphate <=> Pyridoxine phosphate + Orthophosphate + 2 H2O (R05838, EC 2.6.99.2). Catalysed by pyridoxine 5-phosphate synthase: Smed_1982.
(7) Pyridoxine phosphate <=> Pyridoxal phosphate. Pyridoxine phosphate + Oxygen <=> Hydrogen peroxide + Pyridoxal phosphate (R00278, EC 1.4.3.5). Catalysed by pyridoxamine 5'-phosphate oxidase: Smed_0509.

[Denitrification, nitrate => nitrogen (module M00529, partly present)]
(1) Nitrate <=> Nitrite. Reaction R00798 (Smed_4523, Smed_5180, Smed_5181), as in step 1 of module M00531.
- Alternative to step 1: Nitrate <=> Nitrite. 2 Ferrocytochrome + Nitrate <=> 2 Ferricytochrome + Nitrite + H2O (R03071, EC 1.9.6.1). Catalysed by nitrate reductase (cytochrome): Smed_5180.
(2) Nitrite <=> Nitric oxide. Nitric oxide + H2O + Ferricytochrome c <=> Nitrite + Ferrocytochrome c + H+ (R00783, EC 1.7.2.1). Catalysed by nitrite reductase (NO-forming): Smed_6278. Alternatively: Nitric oxide + H2O + Oxidized azurin <=> Nitrite + Reduced azurin + H+ (R00785, EC 1.7.2.1). Catalysed by nitrite reductase (NO-forming): Smed_6278.
(3) Nitric oxide <=> Nitrous oxide. 2 Nitric oxide + 2 Ferrocytochrome c + 2 H+ <=> Nitrous oxide + 2 Ferricytochrome c + H2O (R00294, EC 1.7.2.5). Catalysed by nitric oxide reductase subunit C: Smed_6289; nitric oxide reductase subunit B: Smed_6288.
(4) Nitrous oxide <=> Nitrogen. Reaction R02804. No gene is listed for this step.

[Purine degradation, xanthine => urea (module M00546, partly present)]
(1) Xanthine <=> Urate. Reaction R02103 (Smed_4003, Smed_4735, Smed_5354, Smed_4734, Smed_4499, Smed_4620, Smed_4498, Smed_4621, Smed_4733, Smed_5356), as in step 7 of module M00958.
(2) Urate <=> 5-Hydroxyisourate. Urate + NADH + H+ + Oxygen <=> 5-Hydroxyisourate + NAD+ + H2O (R09514, EC 1.14.13.113). Catalysed by FAD-dependent urate hydroxylase: Smed_3851.
(3) 5-Hydroxyisourate <=> 5-Hydroxy-2-oxo-4-ureido-2,5-dihydro-1H-imidazole-5-carboxylate. 5-Hydroxyisourate + H2O <=> 5-Hydroxy-2-oxo-4-ureido-2,5-dihydro-1H-imidazole-5-carboxylate (R06601, EC 3.5.2.17). Catalysed by 5-hydroxyisourate hydrolase: Smed_4492, Smed_4619.
(4) 5-Hydroxy-2-oxo-4-ureido-2,5-dihydro-1H-imidazole-5-carboxylate <=> (S)-Allantoin. 5-Hydroxy-2-oxo-4-ureido-2,5-dihydro-1H-imidazole-5-carboxylate <=> (S)-Allantoin + CO2 (R06604, EC 4.1.1.97). Catalysed by 2-oxo-4-hydroxy-4-carboxy-5-ureidoimidazoline decarboxylase: Smed_4490.
(5) (S)-Allantoin <=> Allantoate. (S)-Allantoin + H2O <=> Allantoate (R02425, EC 3.5.2.5). Catalysed by allantoinase: Smed_4489, Smed_4618.
(6) Allantoate <=> Urea. Reaction R02422. No gene is listed for this step.

[Thiamine biosynthesis, prokaryotes, AIR (+ DXP/glycine) => TMP/TPP (module M00895, partly present)]
(1) Sulfur-carrier protein <=> Adenylyl-[sulfur-carrier protein]. Reaction R07459. No gene is listed for this step.
(2) Adenylyl-[sulfur-carrier protein] <=> Thiocarboxy-[sulfur-carrier protein]. Reaction R07461. No gene is listed for this step.
(3) New starting compound: Glycine <=> Iminoglycine. Glycine + Oxygen <=> Iminoglycine + Hydrogen peroxide (R07463, EC 1.4.3.19). Catalysed by glycine oxidase: Smed_4173, Smed_4487.
(4) 1-Deoxy-D-xylulose 5-phosphate + Iminoglycine + Thiocarboxy-[sulfur-carrier protein] <=> 2-[(2R,5Z)-2-Carboxy-4-methylthiazol-5(2H)-ylidene]ethyl phosphate. 1-Deoxy-D-xylulose 5-phosphate + Iminoglycine + Thiocarboxy-[sulfur-carrier protein] <=> 2-[(2R,5Z)-2-Carboxy-4-methylthiazol-5(2H)-ylidene]ethyl phosphate + Sulfur-carrier protein + 2 H2O (R10247, EC 2.8.1.10). Catalysed by thiazole synthase: Smed_4171.
(5) 2-[(2R,5Z)-2-Carboxy-4-methylthiazol-5(2H)-ylidene]ethyl phosphate <=> 2-(2-Carboxy-4-methylthiazol-5-yl)ethyl phosphate. Reaction R09977. No gene is listed for this step.
(6) New starting compound: Aminoimidazole ribotide <=> 4-Amino-2-methyl-5-(phosphooxymethyl)pyrimidine. Aminoimidazole ribotide + S-Adenosyl-L-methionine <=> 4-Amino-2-methyl-5-(phosphooxymethyl)pyrimidine + 5'-Deoxyadenosine + L-Methionine + Formate + CO (R03472, EC 4.1.99.17). Catalysed by phosphomethylpyrimidine synthase: Smed_4174.
(7) 4-Amino-2-methyl-5-(phosphooxymethyl)pyrimidine <=> 4-Amino-5-hydroxymethyl-2-methylpyrimidine diphosphate. ATP + 4-Amino-2-methyl-5-(phosphooxymethyl)pyrimidine <=> ADP + 4-Amino-5-hydroxymethyl-2-methylpyrimidine diphosphate (R04509, EC 2.7.4.7). Catalysed by hydroxymethylpyrimidine/phosphomethylpyrimidine kinase: Smed_4962.
(8) 4-Amino-5-hydroxymethyl-2-methylpyrimidine diphosphate + 2-(2-Carboxy-4-methylthiazol-5-yl)ethyl phosphate <=> Thiamin monophosphate. 4-Amino-5-hydroxymethyl-2-methylpyrimidine diphosphate + 2-(2-Carboxy-4-methylthiazol-5-yl)ethyl phosphate <=> Thiamin monophosphate + Diphosphate + CO2 (R10712, EC 2.5.1.3). Catalysed by thiamine-phosphate pyrophosphorylase: Smed_2667, Smed_4170.
(9) Thiamin monophosphate <=> Thiamin diphosphate. Reaction R00617. No gene is listed for this step.

[GABA (gamma-Aminobutyrate) shunt (module M00027, partly present)]
(1) L-Glutamate <=> 4-Aminobutanoate. Reaction R00261. No gene is listed for this step.
(2) 4-Aminobutanoate <=> Succinate semialdehyde. 4-Aminobutanoate + 2-Oxoglutarate <=> Succinate semialdehyde + L-Glutamate (R01648, EC 2.6.1.19). Catalysed by 4-aminobutyrate aminotransferase: Smed_4677, Smed_5339. Alternatively: 4-Aminobutanoate + Pyruvate <=> Succinate semialdehyde + L-Alanine (R10178, EC 2.6.1.96). Catalysed by 4-aminobutyrate---pyruvate transaminase: Smed_3738.
(3) Succinate semialdehyde <=> Succinate. Succinate semialdehyde + NAD+ + H2O <=> Succinate + NADH + H+ (R00713, EC 1.2.1.16). Catalysed by succinate-semialdehyde dehydrogenase / glutarate-semialdehyde dehydrogenase: Smed_3222, Smed_3739, Smed_4676, Smed_5259, Smed_5600, Smed_6245. Alternatively: Succinate semialdehyde + NADP+ + H2O <=> Succinate + NADPH + H+ (R00714, EC 1.2.1.16, 1.2.1.79). Catalysed by succinate-semialdehyde dehydrogenase / glutarate-semialdehyde dehydrogenase: Smed_3222, Smed_3739, Smed_4676, Smed_5259, Smed_5600, Smed_6245.

[Assimilatory sulfate reduction, sulfate => H2S (module M00176, partly present)]
(1) Sulfate <=> Adenylyl sulfate. ATP + Sulfate <=> Diphosphate + Adenylyl sulfate (R00529, EC 2.7.7.4). Catalysed by bifunctional enzyme CysN/CysC: Smed_4560, Smed_6146, Smed_6191; sulfate adenylyltransferase subunit 1: Smed_0557; sulfate adenylyltransferase subunit 2: Smed_0558, Smed_4559, Smed_6192.
(2) Adenylyl sulfate <=> 3'-Phosphoadenylyl sulfate. ATP + Adenylyl sulfate <=> ADP + 3'-Phosphoadenylyl sulfate (R00509, EC 2.7.1.25). Catalysed by bifunctional enzyme CysN/CysC: Smed_4560, Smed_6146, Smed_6191.
(3) 3'-Phosphoadenylyl sulfate <=> Sulfite. Thioredoxin + 3'-Phosphoadenylyl sulfate <=> Thioredoxin disulfide + Sulfite + Adenosine 3',5'-bisphosphate (R02021, EC 1.8.4.8). Catalysed by phosphoadenosine phosphosulfate reductase: Smed_0559.
(4) Sulfite <=> Hydrogen sulfide. Hydrogen sulfide + 3 NADP+ + 3 H2O <=> Sulfite + 3 NADPH + 3 H+ (R00858, EC 1.8.1.2). Catalysed by sulfite reductase (NADPH) hemoprotein beta-component: Smed_1101.

[Methionine degradation (module M00035, partly present)]
(1) L-Methionine <=> S-Adenosyl-L-methionine. Orthophosphate + Diphosphate + S-Adenosyl-L-methionine <=> ATP + L-Methionine + H2O (R00177, EC 2.5.1.6). Catalysed by S-adenosylmethionine synthetase: Smed_0046.
(2) S-Adenosyl-L-methionine <=> S-Adenosyl-L-homocysteine. S-Adenosyl-L-methionine + DNA cytosine <=> S-Adenosyl-L-homocysteine + 5-Methylcytosine in DNA (R04858, EC 2.1.1.37). Catalysed by DNA (cytosine-5)-methyltransferase 1: Smed_1205.
(3) S-Adenosyl-L-homocysteine <=> L-Homocysteine. S-Adenosyl-L-homocysteine + H2O <=> Adenosine + L-Homocysteine (R00192, EC 3.13.2.1). Catalysed by adenosylhomocysteinase: Smed_3247.
(4) L-Serine + L-Homocysteine <=> L-Cystathionine. Reaction R01290. No gene is listed for this step.

[CMP-KDO biosynthesis, ribulose-5P => CMP-KDO (module M00063, partly present)]
(1) D-Ribulose 5-phosphate <=> D-Arabinose 5-phosphate. D-Arabinose 5-phosphate <=> D-Ribulose 5-phosphate (R01530, EC 5.3.1.13). Catalysed by arabinose-5-phosphate isomerase: Smed_0192, Smed_4997, Smed_5015.
(2) D-Arabinose 5-phosphate <=> 3-Deoxy-D-manno-octulosonate 8-phosphate. 3-Deoxy-D-manno-octulosonate 8-phosphate + Orthophosphate <=> Phosphoenolpyruvate + D-Arabinose 5-phosphate + H2O (R03254, EC 2.5.1.55). Catalysed by 2-dehydro-3-deoxyphosphooctonate aldolase (KDO 8-P synthase): Smed_1071.
(3) 3-Deoxy-D-manno-octulosonate 8-phosphate <=> 3-Deoxy-D-manno-octulosonate. Reaction R03350. No gene is listed for this step.
(4) 3-Deoxy-D-manno-octulosonate <=> CMP-3-deoxy-D-manno-octulosonate. CTP + 3-Deoxy-D-manno-octulosonate <=> Diphosphate + CMP-3-deoxy-D-manno-octulosonate (R03351, EC 2.7.7.38). Catalysed by 3-deoxy-manno-octulosonate cytidylyltransferase (CMP-KDO synthetase): Smed_3427.

[Pantothenate biosynthesis, valine/L-aspartate => pantothenate (module M00119, partly present)]
(1) L-Valine <=> 3-Methyl-2-oxobutanoic acid. Reaction R01214 (Smed_0585, Smed_3425), as in step 5 of module M00019.
(2) 3-Methyl-2-oxobutanoic acid <=> 2-Dehydropantoate. 5,10-Methylenetetrahydrofolate + 3-Methyl-2-oxobutanoic acid + H2O <=> Tetrahydrofolate + 2-Dehydropantoate (R01226, EC 2.1.2.11). Catalysed by 3-methyl-2-oxobutanoate hydroxymethyltransferase: Smed_2059, Smed_5004.
(3) 2-Dehydropantoate <=> (R)-Pantoate. Reaction R02472. No gene is listed for this step.
(4) New starting compound: L-Aspartate <=> beta-Alanine. Reaction R00489. No gene is listed for this step.
(5) (R)-Pantoate + beta-Alanine <=> Pantothenate. ATP + (R)-Pantoate + beta-Alanine <=> AMP + Diphosphate + Pantothenate (R02473, EC 6.3.2.1). Catalysed by pantoate--beta-alanine ligase: Smed_2060.

[Isoleucine biosynthesis, pyruvate => 2-oxobutanoate (module M00535, partly present)]
(1) Pyruvate <=> (R)-2-Methylmalate. Reaction R07399. No gene is listed for this step.
(2) (R)-2-Methylmalate <=> 2-Methylmaleate. (R)-2-Methylmalate <=> 2-Methylmaleate + H2O (R03896, EC 4.2.1.35). Catalysed by 3-isopropylmalate/(R)-2-methylmalate dehydratase large subunit: Smed_3059; 3-isopropylmalate/(R)-2-methylmalate dehydratase small subunit: Smed_3028.
(3) 2-Methylmaleate <=> D-erythro-3-Methylmalate. 2-Methylmaleate + H2O <=> D-erythro-3-Methylmalate (R03898, EC 4.2.1.35). Catalysed by 3-isopropylmalate/(R)-2-methylmalate dehydratase large subunit: Smed_3059; 3-isopropylmalate/(R)-2-methylmalate dehydratase small subunit: Smed_3028.
(4) D-erythro-3-Methylmalate <=> 2-Oxobutanoate. 2-Oxobutanoate + CO2 + NADH + H+ <=> D-erythro-3-Methylmalate + NAD+ (R00994, EC 1.1.1.85). Catalysed by 3-isopropylmalate dehydrogenase: Smed_3178.

[Hydroxyproline degradation, trans-4-hydroxy-L-proline => 2-oxoglutarate (module M00948, partly present)]
(1) Hydroxyproline <=> cis-4-Hydroxy-D-proline (R03296, EC 5.1.1.8). Catalysed by 4-hydroxyproline epimerase: Smed_3863.
(2) cis-4-Hydroxy-D-proline <=> 1-Pyrroline-4-hydroxy-2-carboxylate. Reaction R11428. No gene is listed for this step.
(3) 1-Pyrroline-4-hydroxy-2-carboxylate <=> 2,5-Dioxopentanoate. 1-Pyrroline-4-hydroxy-2-carboxylate + H2O <=> 2,5-Dioxopentanoate + Ammonia (R02280, EC 3.5.4.22). Catalysed by 1-pyrroline-4-hydroxy-2-carboxylate deaminase: Smed_3873.
(4) 2,5-Dioxopentanoate <=> 2-Oxoglutarate. 2,5-Dioxopentanoate + NADP+ + H2O <=> 2-Oxoglutarate + NADPH + H+ (R00264, EC 1.2.1.26, 1.2.1.3). Catalysed by aldehyde dehydrogenase (NAD+): Smed_2414, Smed_4632, Smed_5602, Smed_5721; 2,5-dioxopentanoate dehydrogenase: Smed_3869, Smed_5547.

[Thiamine salvage pathway, HMP/HET => TMP (module M00899, partly present)]
(1) 5-(2-Hydroxyethyl)-4-methylthiazole <=> 4-Methyl-5-(2-phosphooxyethyl)thiazole. Reaction R04448. No gene is listed for this step.
(2) New starting compound: 4-Amino-5-hydroxymethyl-2-methylpyrimidine <=> 4-Amino-2-methyl-5-(phosphooxymethyl)pyrimidine. ATP + 4-Amino-5-hydroxymethyl-2-methylpyrimidine <=> ADP + 4-Amino-2-methyl-5-(phosphooxymethyl)pyrimidine (R03471, EC 2.7.1.49). Catalysed by hydroxymethylpyrimidine/phosphomethylpyrimidine kinase: Smed_4962.
(3) 4-Amino-2-methyl-5-(phosphooxymethyl)pyrimidine <=> 4-Amino-5-hydroxymethyl-2-methylpyrimidine diphosphate. Reaction R04509 (Smed_4962), as in step 7 of module M00895.
(4) 4-Amino-5-hydroxymethyl-2-methylpyrimidine diphosphate + 4-Methyl-5-(2-phosphooxyethyl)thiazole <=> Thiamin monophosphate. 4-Amino-5-hydroxymethyl-2-methylpyrimidine diphosphate + 4-Methyl-5-(2-phosphooxyethyl)thiazole <=> Diphosphate + Thiamin monophosphate (R03223, EC 2.5.1.3). Catalysed by thiamine-phosphate pyrophosphorylase: Smed_2667, Smed_4170.

[UDP-MurNAc biosynthesis, anhMurNAc => UDP-MurNAc (module M00996, partly present)]
(1) 1,6-Anhydro-N-acetyl-beta-muramate <=> N-Acetylmuramic acid 6-phosphate. ATP + 1,6-Anhydro-N-acetyl-beta-muramate + H2O <=> ADP + N-Acetylmuramic acid 6-phosphate (R12755, EC 2.7.1.170). Catalysed by anhydro-N-acetylmuramic acid kinase: Smed_1472.
(2) N-Acetylmuramic acid 6-phosphate <=> N-Acetylmuramate. Reaction R11785. No gene is listed for this step.
(3) N-Acetylmuramate <=> N-Acetylmuramic acid alpha-1-phosphate. N-Acetylmuramate + ATP <=> N-Acetylmuramic acid alpha-1-phosphate + ADP (R11024, EC 2.7.1.221). Catalysed by N-acetylmuramate 1-kinase: Smed_3245.
(4) N-Acetylmuramic acid alpha-1-phosphate <=> UDP-N-acetylmuramate. N-Acetylmuramic acid alpha-1-phosphate + UTP <=> UDP-N-acetylmuramate + Diphosphate (R11025, EC 2.7.7.99). Catalysed by N-acetyl-alpha-D-muramate 1-phosphate uridylyltransferase: Smed_3244.

[C10-C20 isoprenoid biosynthesis, bacteria (module M00364, partly present)]
(1) Dimethylallyl diphosphate + Isopentenyl diphosphate <=> Geranyl diphosphate. Dimethylallyl diphosphate + Isopentenyl diphosphate <=> Diphosphate + Geranyl diphosphate (R01658, EC 2.5.1.1). Catalysed by farnesyl diphosphate synthase: Smed_3122.
(2) Geranyl diphosphate + Isopentenyl diphosphate <=> trans,trans-Farnesyl diphosphate. Geranyl diphosphate + Isopentenyl diphosphate <=> Diphosphate + trans,trans-Farnesyl diphosphate (R02003, EC 2.5.1.10). Catalysed by farnesyl diphosphate synthase: Smed_3122.
(3) trans,trans-Farnesyl diphosphate + Isopentenyl diphosphate <=> Geranylgeranyl diphosphate. Reaction R02061. No gene is listed for this step.

[Polyamine biosynthesis, arginine => agmatine => putrescine => spermidine (module M00133, partly present)]
(1) L-Arginine <=> Agmatine. L-Arginine <=> Agmatine + CO2 (R00566, EC 4.1.1.19). Catalysed by arginine decarboxylase: Smed_5196.
(2) Agmatine <=> Putrescine. Agmatine + H2O <=> Putrescine + Urea (R01157, EC 3.5.3.11). Catalysed by agmatinase: Smed_0860.
(3) New starting compound: S-Adenosyl-L-methionine <=> S-Adenosylmethioninamine. Reaction R00178. No gene is listed for this step.
(4) S-Adenosylmethioninamine + Putrescine <=> Spermidine. Reaction R01920. No gene is listed for this step.

[Glycogen degradation, glycogen => glucose-6P (module M00855, partly present)]
(1) Starch <=> D-Glucose 1-phosphate. Starch + Orthophosphate <=> Amylose + D-Glucose 1-phosphate (R02111, EC 2.4.1.1). Catalysed by glycogen phosphorylase: Smed_2739; glycogen debranching enzyme: Smed_2744.
(2) D-Glucose 1-phosphate <=> D-Glucose 6-phosphate (R08639, EC 5.4.2.2). Catalysed by phosphoglucomutase: Smed_2743.

[Further reactions]
- 3-Hydroxypropionyl-CoA <=> Propenoyl-CoA. 3-Hydroxypropionyl-CoA <=> Propenoyl-CoA + H2O (R03045, EC 4.2.1.17). Catalysed by enoyl-CoA hydratase: Smed_3574; 3-hydroxyacyl-CoA dehydrogenase / enoyl-CoA hydratase / 3-hydroxybutyryl-CoA epimerase: Smed_0144.
- Catechol <=> 2-Hydroxymuconate semialdehyde. Catechol + Oxygen <=> 2-Hydroxymuconate semialdehyde (R00816, EC 1.13.11.2). Catalysed by catechol 2,3-dioxygenase: Smed_0602.
- 2-Hydroxymuconate <=> gamma-Oxalocrotonate (R03966, EC 5.3.2.6). Catalysed by 4-oxalocrotonate tautomerase: Smed_1769, Smed_3914.
- 4-Methylcatechol <=> 2-Hydroxy-5-methyl-cis,cis-muconic semialdehyde. 4-Methylcatechol + Oxygen <=> 2-Hydroxy-5-methyl-cis,cis-muconic semialdehyde (R05295, EC 1.13.11.2). Catalysed by catechol 2,3-dioxygenase: Smed_0602.
- 2-Hydroxy-5-methyl-cis,cis-muconate <=> 2-Oxo-5-methyl-cis-muconate (R05389, EC 5.3.2.6). Catalysed by 4-oxalocrotonate tautomerase: Smed_1769, Smed_3914.
- Pyruvate <=> Oxaloacetate. ATP + Pyruvate + HCO3- <=> ADP + Orthophosphate + Oxaloacetate (R00344, EC 6.4.1.1). Catalysed by pyruvate carboxylase: Smed_3139.
- Acetoacetyl-CoA <=> (R)-3-Hydroxybutanoyl-CoA. (R)-3-Hydroxybutanoyl-CoA + NADP+ <=> Acetoacetyl-CoA + NADPH + H+ (R01977, EC 1.1.1.36). Catalysed by acetoacetyl-CoA reductase: Smed_3116.
- (2S)-Ethylmalonyl-CoA <=> (2R)-Ethylmalonyl-CoA (R09979, EC 5.1.99.1). Catalysed by methylmalonyl-CoA/ethylmalonyl-CoA epimerase: Smed_0906.
- 2-Oxoglutarate <=> L-Glutamate. L-Glutamate + NADP+ + H2O <=> 2-Oxoglutarate + Ammonia + NADPH + H+ (R00248, EC 1.4.1.13). Catalysed by glutamate synthase (NADPH) large chain: Smed_2711; glutamate synthase (NADPH) small chain: Smed_2710.
- 5'-Methylthioadenosine <=> 5-Methylthio-D-ribose. 5'-Methylthioadenosine + H2O <=> Adenine + 5-Methylthio-D-ribose (R01401, EC 3.2.2.9). Catalysed by adenosylhomocysteine nucleosidase: Smed_3518.
- 5-Methylthio-D-ribose <=> S-Methyl-5-thio-D-ribose 1-phosphate. ATP + 5-Methylthio-D-ribose <=> ADP + S-Methyl-5-thio-D-ribose 1-phosphate (R04143, EC 2.7.1.100). Catalysed by 5-methylthioribose kinase: Smed_5889.
- 5'-Methylthioadenosine <=> S-Methyl-5-thio-D-ribose 1-phosphate. 5'-Methylthioadenosine + Orthophosphate <=> Adenine + S-Methyl-5-thio-D-ribose 1-phosphate (R01402, EC 2.4.2.28). Catalysed by purine-nucleoside/S-methyl-5'-thioadenosine phosphorylase / adenosine deaminase: Smed_2254.
- S-Methyl-5-thio-D-ribose 1-phosphate <=> S-Methyl-5-thio-D-ribulose 1-phosphate (R04420, EC 5.3.1.23). Catalysed by methylthioribose-1-phosphate isomerase: Smed_5890.
- 4-Methylthio-2-oxobutanoic acid <=> L-Methionine. 4-Methylthio-2-oxobutanoic acid + L-Glutamate <=> L-Methionine + 2-Oxoglutarate (R07396, EC 2.6.1.57). Catalysed by aromatic-amino-acid transaminase: Smed_3509.
- Geranylgeranyl diphosphate <=> Prephytoene diphosphate. 2 Geranylgeranyl diphosphate <=> Diphosphate + Prephytoene diphosphate (R02065, EC 2.5.1.32). Catalysed by 15-cis-phytoene synthase: Smed_1176.
- Prephytoene diphosphate <=> 15-cis-Phytoene. Prephytoene diphosphate <=> Diphosphate + 15-cis-Phytoene (R04218, EC 2.5.1.32). Catalysed by 15-cis-phytoene synthase: Smed_1176.
- trans-Anhydromevalonate 5-phosphate <=> Isopentenyl phosphate. trans-Anhydromevalonate 5-phosphate <=> Isopentenyl phosphate + CO2 (R12895, EC 4.1.1.126). Catalysed by flavin prenyltransferase: Smed_4000, Smed_6295.
- Phosphoenolpyruvate <=> Pyruvate. ATP + Pyruvate <=> ADP + Phosphoenolpyruvate (R00200, EC 2.7.1.40). Catalysed by pyruvate kinase: Smed_2676.
- (5S,6S)-6-Amino-5-hydroxycyclohexa-1,3-diene-1-carboxylate <=> (1R,6S)-6-Amino-5-oxocyclohex-2-ene-1-carboxylate (R09707, EC 5.3.3.17). Catalysed by trans-2,3-dihydro-3-hydroxyanthranilate isomerase: Smed_1932, Smed_2655.
- 5-Oxopentanoate <=> Glutarate. 5-Oxopentanoate + NAD+ + H2O <=> Glutarate + NADH + H+ (R02401, EC 1.2.1.20). Catalysed by succinate-semialdehyde dehydrogenase / glutarate-semialdehyde dehydrogenase: Smed_3222, Smed_3739, Smed_4676, Smed_5259, Smed_5600, Smed_6245.
- (S)-2-Hydroxyglutarate <=> 2-Oxoglutarate. (S)-2-Hydroxyglutarate + Quinone <=> 2-Oxoglutarate + Hydroquinone (R12217, EC 1.1.5.13). Catalysed by (S)-2-hydroxyglutarate dehydrogenase: Smed_4036.
- Glutarate <=> Glutaryl-CoA. Glutarate + Succinyl-CoA <=> Glutaryl-CoA + Succinate (R13035, EC 2.8.3.-). Catalysed by glutaryl-CoA transferase: Smed_4672.
- Glutaryl-CoA <=> Crotonoyl-CoA. Glutaryl-CoA + Electron-transferring flavoprotein <=> Crotonoyl-CoA + Reduced electron-transferring flavoprotein + CO2 (R02488, EC 1.3.8.6). Catalysed by glutaryl-CoA dehydrogenase: Smed_4671.
- D-Lysine <=> 6-Amino-2-oxohexanoate (R13034). Catalysed by D-lysine oxidase: Smed_0342.
- Delta1-Piperideine-2-carboxylate <=> L-Pipecolate. L-Pipecolate + NADP+ <=> Delta1-Piperideine-2-carboxylate + NADPH + H+ (R02203, EC 1.5.1.21). Catalysed by delta1-piperideine-2-carboxylate reductase: Smed_3870.
- L-Pipecolate <=> (S)-2,3,4,5-Tetrahydropyridine-2-carboxylate. (S)-2,3,4,5-Tetrahydropyridine-2-carboxylate <=> L-Pipecolate (R08414). Catalysed by L-pipecolate oxidase: Smed_2126.
- L-2-Aminoadipate 6-semialdehyde <=> L-2-Aminoadipate (R13037). Catalysed by L-aminoadipate-semialdehyde dehydrogenase: Smed_3159.
- 2-Oxoadipate <=> (R)-2-Hydroxyglutarate. 2-Oxoadipate + Oxygen <=> (R)-2-Hydroxyglutarate + CO2 (R13011, EC 1.13.11.93). Catalysed by 2-oxoadipate dioxygenase/decarboxylase: Smed_3157.
- D-Glycerate <=> 2-Phospho-D-glycerate. D-Glycerate + ATP <=> 2-Phospho-D-glycerate + ADP (R08572, EC 2.7.1.165). Catalysed by glycerate 2-kinase: Smed_3163, Smed_4311, Smed_5562.
- D-Ribulose 1-phosphate <=> Glycerone phosphate. D-Ribulose 1-phosphate <=> Glycerone phosphate + Glycolaldehyde (R12696, EC 4.1.2.17). Catalysed by L-fuculose-phosphate aldolase: Smed_2157, Smed_3633.
- Demethylmenaquinol <=> Menaquinol. Demethylmenaquinol + S-Adenosyl-L-methionine <=> Menaquinol + S-Adenosyl-L-homocysteine (R09736, EC 2.1.1.163). Catalysed by demethylmenaquinone methyltransferase / 2-methoxy-6-polyprenyl-1,4-benzoquinol methylase: Smed_3572.
- 2-Polyprenyl-6-methoxyphenol <=> 2-Methoxy-6-all-trans-polyprenyl-1,4-benzoquinol. 2-Polyprenyl-6-methoxyphenol + Oxygen <=> 2-Methoxy-6-all-trans-polyprenyl-1,4-benzoquinol + H2O (R12658, EC 1.14.13.-). Catalysed by 2-octaprenyl-6-methoxyphenol hydroxylase: Smed_1421, Smed_3048.
- Xylitol <=> D-Xylulose. Xylitol + NAD+ <=> D-Xylulose + NADH + H+ (R01896, EC 1.1.1.9). Catalysed by D-xylulose reductase: Smed_0849.
- D-Xylulose <=> D-Xylulose 5-phosphate. ATP + D-Xylulose <=> ADP + D-Xylulose 5-phosphate (R01639, EC 2.7.1.17). Catalysed by xylulokinase: Smed_2470, Smed_2471, Smed_2478, Smed_2791.
- trans-Cinnamate <=> cis-3-(3-Carboxyethenyl)-3,5-cyclohexadiene-1,2-diol. trans-Cinnamate + Oxygen + NADH + H+ <=> cis-3-(3-Carboxyethenyl)-3,5-cyclohexadiene-1,2-diol + NAD+ (R06783, EC 1.14.12.19). Catalysed by 3-phenylpropionate/trans-cinnamate dioxygenase ferredoxin reductase component: Smed_0407, Smed_0908, Smed_0910, Smed_5005; 3-phenylpropionate/trans-cinnamate dioxygenase ferredoxin component: Smed_0909, Smed_5006.
- Coproporphyrin III <=> Fe-coproporphyrin III. Fe-coproporphyrin III + 2 H+ <=> Coproporphyrin III + Fe2+ (R11329, EC 4.99.1.9). Catalysed by protoporphyrin/coproporphyrin ferrochelatase: Smed_2691.
- L-Formylkynurenine <=> L-Kynurenine. L-Formylkynurenine + H2O <=> Formate + L-Kynurenine (R01959, EC 3.5.1.9). Catalysed by arylformamidase: Smed_5258.
- (2S,3R)-3-Hydroxybutane-1,2,3-tricarboxylate <=> Succinate. (2S,3R)-3-Hydroxybutane-1,2,3-tricarboxylate <=> Pyruvate + Succinate (R00409, EC 4.1.3.30). Catalysed by isocitrate/methylisocitrate lyase: Smed_0308.
- L-Galactose <=> L-Galactono-1,4-lactone. L-Galactose + NAD+ <=> L-Galactono-1,4-lactone + NADH + H+ (R07675, EC 1.1.1.122). Catalysed by D-threo-aldose 1-dehydrogenase: Smed_3152, Smed_3226.
- Oxaloacetate <=> L-Aspartate. L-Aspartate + 2-Oxoglutarate <=> Oxaloacetate + L-Glutamate (R00355, EC 2.6.1.1). Catalysed by aspartate aminotransferase: Smed_2233, Smed_3160.
- Glycine <=> 5-Aminolevulinate. Succinyl-CoA + Glycine <=> 5-Aminolevulinate + CoA + CO2 (R00830, EC 2.3.1.37). Catalysed by 5-aminolevulinate synthase: Smed_2880.
- Sirohydrochlorin <=> Siroheme. Siroheme + 2 H+ <=> Fe2+ + Sirohydrochlorin (R02864, EC 4.99.1.4). Catalysed by uroporphyrin-III C-methyltransferase / precorrin-2 dehydrogenase / sirohydrochlorin ferrochelatase: Smed_1099, Smed_4522.
- N-Acetyl-L-citrulline <=> L-Citrulline. N-Acetyl-L-citrulline + H2O <=> Acetate + L-Citrulline (R09107, EC 3.5.1.16). Catalysed by acetylornithine deacetylase: Smed_5605.
- Anthraniloyl-CoA <=> 2-Methylquinolin-4-ol. Anthraniloyl-CoA + 2 Malonyl-CoA <=> 2-Methylquinolin-4-ol + 3 CO2 + 3 CoA (R12049, EC 2.3.1.-). Catalysed by acyl carrier protein: Smed_0746, Smed_1903, Smed_4850, Smed_6081.
- Indoleglycerol phosphate <=> Indole. Indoleglycerol phosphate <=> Indole + D-Glyceraldehyde 3-phosphate (R02340, EC 4.2.1.20). Catalysed by tryptophan synthase alpha chain: Smed_3238; tryptophan synthase beta chain: Smed_3237.
- Nitrogen <=> Ammonia. 16 ATP + Nitrogen + 8 Reduced ferredoxin + 8 H+ + 16 H2O <=> 16 Orthophosphate + 16 ADP + 8 Oxidized ferredoxin + 2 Ammonia + Hydrogen (R05185, EC 1.18.6.1). Catalysed by nitrogenase molybdenum-iron protein alpha chain: Smed_6224; nitrogenase iron protein NifH: Smed_6225; nitrogenase molybdenum-iron protein beta chain: Smed_6223.
- Acetate <=> Acetyl-CoA. ATP + Acetate + CoA <=> AMP + Diphosphate + Acetyl-CoA (R00235, EC 6.2.1.1). Catalysed by acetyl-CoA synthetase: Smed_2522, Smed_3194.
- L-Gulonate <=> L-Gulono-1,4-lactone. L-Gulono-1,4-lactone + H2O <=> L-Gulonate (R02933, EC 3.1.1.17). Catalysed by gluconolactonase: Smed_5316.
- 5,10-Methylenetetrahydrofolate <=> 5-Methyltetrahydrofolate. 5-Methyltetrahydrofolate + NAD+ <=> 5,10-Methylenetetrahydrofolate + NADH + H+ (R07168, EC 1.5.1.54). Catalysed by methylenetetrahydrofolate reductase (NADH): Smed_1783, Smed_2115.
- 5-Aminopentanal <=> 5-Aminopentanoate. 5-Aminopentanal + NAD+ + H2O <=> 5-Aminopentanoate + NADH + H+ (R12215, EC 1.2.1.19). Catalysed by aminobutyraldehyde dehydrogenase: Smed_2191.
- Thiamine <=> Thiamin diphosphate. ATP + Thiamine <=> AMP + Thiamin diphosphate (R00619, EC 2.7.6.2). Catalysed by thiamine pyrophosphokinase: Smed_3105.
- 2-trans,6-trans-Farnesal <=> Farnesoic acid. 2-trans,6-trans-Farnesal + NAD+ + H2O <=> Farnesoic acid + NADH + H+ (R08146, EC 1.2.1.3). Catalysed by aldehyde dehydrogenase (NAD+): Smed_2414, Smed_4632, Smed_5602, Smed_5721.
- Pimeloyl-[acyl-carrier protein] <=> 8-Amino-7-oxononanoate. Pimeloyl-[acyl-carrier protein] + L-Alanine <=> 8-Amino-7-oxononanoate + Acyl-carrier protein + CO2 (R10124, EC 2.3.1.47). Catalysed by 8-amino-7-oxononanoate synthase: Smed_0196.
- Pimeloyl-CoA <=> 8-Amino-7-oxononanoate. Pimeloyl-CoA + L-Alanine <=> 8-Amino-7-oxononanoate + CoA + CO2 (R03210, EC 2.3.1.47). Catalysed by 8-amino-7-oxononanoate synthase: Smed_0196.
- Maleic acid <=> Fumarate (R01087, EC 5.2.1.1). Catalysed by maleate isomerase: Smed_3696.
- L-Threonine <=> 2-Oxobutanoate. L-Threonine <=> 2-Oxobutanoate + Ammonia (R00996, EC 4.3.1.19). Catalysed by threonine dehydratase: Smed_1373, Smed_3695.
- (Gal)1 (GlcNAc)2 (S)1 <=> (Gal)1 (GlcNAc)1 (S)1. G13074 + H2O <=> G01391 + N-Acetyl-D-glucosamine (R07809, EC 3.2.1.52). Catalysed by hexosaminidase: Smed_4653.
- (Gal)1 (GlcNAc)2 (S)2 <=> (Gal)1 (GlcNAc)1 (S)1. G13073 + H2O <=> G01391 + N-Acetyl-D-glucosamine 6-sulfate (R07810, EC 3.2.1.52). Catalysed by hexosaminidase: Smed_4653.
- S-Adenosyl-L-homocysteine <=> S-Ribosyl-L-homocysteine. S-Adenosyl-L-homocysteine + H2O <=> S-Ribosyl-L-homocysteine + Adenine (R00194, EC 3.2.2.9). Catalysed by adenosylhomocysteine nucleosidase: Smed_3518.
- 7,8-Dihydroneopterin 3'-triphosphate <=> 6-Pyruvoyltetrahydropterin. 7,8-Dihydroneopterin 3'-triphosphate <=> 6-Pyruvoyltetrahydropterin + Triphosphate (R04286, EC 4.2.3.12). Catalysed by 6-pyruvoyltetrahydropterin/6-carboxytetrahydropterin synthase: Smed_4938.
- Ammonia <=> L-Glutamine. ATP + L-Glutamate + Ammonia <=> ADP + Orthophosphate + L-Glutamine (R00253, EC 6.3.1.2). Catalysed by glutamine synthetase: Smed_0302, Smed_1389, Smed_2130, Smed_2416, Smed_4251, Smed_5349.
- (2R)-3-Sulfolactate <=> 3-Sulfopyruvate. (2R)-3-Sulfolactate + NAD+ <=> 3-Sulfopyruvate + NADH + H+ (R07136, EC 1.1.1.37). Catalysed by malate dehydrogenase: Smed_2944.
